Transport, Outer Membrane Porin in Escherichia coli str. K-12 substr. MG1655 (part 1 of 2)
Subsystem of m9-EX_glyc_e:5.0-deletion_Ar2Context_Model (extrevaro/e-merlin), a genome-scale metabolic model of Escherichia coli str. K-12 substr. MG1655. It holds 270 reactions and 7 genes.
The model file names no subsystems; reactions are grouped by the subsystem or pathway that their identifiers have in BiGG, VMH, KEGG or MetaCyc, so a group may be only a fragment of its pathway.

reaction | equation | compartment | EC | gene rule | PMID
12PPDRtex: (R)-Propane-1,2-diol transport via diffusion (extracellular to periplasm) | (R)-Propane-1,2-diol [extracellular space] ⇌ (R)-Propane-1,2-diol [periplasm] | several | - | phoE [b0241] or ompF [b0929] or ompN [b1377] or ompC [b2215] | -
12PPDStex: (S)-Propane-1,2-diol transport via diffusion (extracellular to periplasm) | (S)-Propane-1,2-diol [extracellular space] ⇌ (S)-Propane-1,2-diol [periplasm] | several | - | phoE [b0241] or ompF [b0929] or ompN [b1377] or ompC [b2215] | -
23CAMPtex: 23cAMP transport via diffusion (extracellular to periplasm) | 2',3'-Cyclic AMP [extracellular space] ⇌ 2',3'-Cyclic AMP [periplasm] | several | - | phoE [b0241] or ompF [b0929] or ompN [b1377] or ompC [b2215] | -
23CCMPtex: 23cCMP transport via diffusion (extracellular to periplasm) | 2',3'-Cyclic CMP [extracellular space] ⇌ 2',3'-Cyclic CMP [periplasm] | several | - | phoE [b0241] or ompF [b0929] or ompN [b1377] or ompC [b2215] | -
23CGMPtex: 23cGMP transport via diffusion (extracellular to periplasm) | 2',3'-Cyclic GMP [extracellular space] ⇌ 2',3'-Cyclic GMP [periplasm] | several | - | phoE [b0241] or ompF [b0929] or ompN [b1377] or ompC [b2215] | -
23CUMPtex: 23cUMP transport via diffusion (extracellular to periplasm) | 2',3'-Cyclic UMP [extracellular space] ⇌ 2',3'-Cyclic UMP [periplasm] | several | - | phoE [b0241] or ompF [b0929] or ompN [b1377] or ompC [b2215] | -
23DAPPAtex: 2,3-diaminopropionate transport via diffusion | 2,3-diaminopropionate [extracellular space] ⇌ 2,3-diaminopropionate [periplasm] | several | - | phoE [b0241] or ompF [b0929] or ompN [b1377] or ompC [b2215] | -
26DAHtex: Meso-2,6-Diaminoheptanedioate transport via diffusion (extracellular to periplasm) | Meso-2,6-Diaminoheptanedioate [extracellular space] ⇌ Meso-2,6-Diaminoheptanedioate [periplasm] | several | - | phoE [b0241] or ompF [b0929] or ompN [b1377] or ompC [b2215] | -
34dhpactex: Dihydroxyphenylacetaldehyde transport via diffusion (extracellular to periplasm) | 3,4-Dihydroxyphenylacetaldehyde [extracellular space] ⇌ 3,4-Dihydroxyphenylacetaldehyde [periplasm] | several | - | phoE [b0241] or ompF [b0929] or ompN [b1377] or ompC [b2215] | -
3AMPtex: 3AMP transport via diffusion (extracellular to periplasm) | 3 AMP C10H12N5O7P [extracellular space] ⇌ 3 AMP C10H12N5O7P [periplasm] | several | - | phoE [b0241] or ompF [b0929] or ompN [b1377] or ompC [b2215] | -
3CMPtex: 3CMP transport via diffusion (extracellular to periplasm) | 3 CMP C9H12N3O8P [extracellular space] ⇌ 3 CMP C9H12N3O8P [periplasm] | several | - | phoE [b0241] or ompF [b0929] or ompN [b1377] or ompC [b2215] | -
3GMPtex: 3GMP transport via diffusion (extracellular to periplasm) | Guanosine 3 phosphate C10H12N5O8P [extracellular space] ⇌ Guanosine 3 phosphate C10H12N5O8P [periplasm] | several | - | phoE [b0241] or ompF [b0929] or ompN [b1377] or ompC [b2215] | -
5MTRtex: 5-Methylthio-D-ribose transport via proton diffusion (extracellular to periplasm) | 5-Methylthio-D-ribose [extracellular space] ⇌ 5-Methylthio-D-ribose [periplasm] | several | - | phoE [b0241] or ompF [b0929] or ompN [b1377] or ompC [b2215] | -
ABUTtex: 4-aminobutyrate transport via diffusion (extracellular to periplasm) | 4-Aminobutanoate [extracellular space] ⇌ 4-Aminobutanoate [periplasm] | several | - | phoE [b0241] or ompF [b0929] or ompN [b1377] or ompC [b2215] | -
3HPPtex: 3-hydroxypropionate transport via diffusion (extracellular to periplasm) | 3-Hydroxypropanoate [extracellular space] ⇌ 3-Hydroxypropanoate [periplasm] | several | - | phoE [b0241] or ompF [b0929] or ompN [b1377] or ompC [b2215] | -
ACACtex: Acetoacetate transport via diffusion (extracellular to periplasm) | Acetoacetate [extracellular space] ⇌ Acetoacetate [periplasm] | several | - | phoE [b0241] or ompF [b0929] or ompN [b1377] or ompC [b2215] | -
ACALDtex: Acetaldehyde transport via diffusion (extracellular to periplasm) | Acetaldehyde [extracellular space] ⇌ Acetaldehyde [periplasm] | several | - | phoE [b0241] or ompF [b0929] or ompN [b1377] or ompC [b2215] | -
ACGAL1Ptex: N-acetyl-D-galactosamine 1-phosphate transport via diffusion (extracellular to periplasm) | N-Acetyl-D-galactosamine 1-phosphate [extracellular space] ⇌ N-Acetyl-D-galactosamine 1-phosphate [periplasm] | several | - | phoE [b0241] or ompF [b0929] or ompN [b1377] or ompC [b2215] | -
ACGALtex: N-acetyl-D-galactosamine transport via diffusion (extracellular to periplasm) | N-Acetyl-D-galactosamine [extracellular space] ⇌ N-Acetyl-D-galactosamine [periplasm] | several | - | phoE [b0241] or ompF [b0929] or ompN [b1377] or ompC [b2215] | -
ACGAM1Ptex: N-acetyl-D-glucosamine 1-phosphate transport via diffusion (extracellular to periplasm) | N-Acetyl-D-glucosamine 1-phosphate [extracellular space] ⇌ N-Acetyl-D-glucosamine 1-phosphate [periplasm] | several | - | phoE [b0241] or ompF [b0929] or ompN [b1377] or ompC [b2215] | -
ACGAtex: N-Acetyl-D-glucosamine transport via diffusion (extracellular to periplasm) | N-Acetyl-D-glucosamine [extracellular space] ⇌ N-Acetyl-D-glucosamine [periplasm] | several | - | phoE [b0241] or ompF [b0929] or ompN [b1377] or ompC [b2215] | -
ACMANAtex: N-acetyl-D-mannosamine transport via diffusion (extracellular to periplasm) | N-Acetyl-D-mannosamine [extracellular space] ⇌ N-Acetyl-D-mannosamine [periplasm] | several | - | phoE [b0241] or ompF [b0929] or ompN [b1377] or ompC [b2215] | -
ACMUMtex: N-acetylmuramate transport via diffusion (extracellular to periplasm) | N-Acetylmuramate [extracellular space] → N-Acetylmuramate [periplasm] | several | - | phoE [b0241] or ompF [b0929] or ompN [b1377] or ompC [b2215] | -
3PEPTtex: LalaDgluMdap (tripeptide) transport via diffusion (extracellular to periplasm) | L-alanine-D-glutamate-meso-2,6-diaminoheptanedioate [extracellular space] ⇌ L-alanine-D-glutamate-meso-2,6-diaminoheptanedioate [periplasm] | several | - | phoE [b0241] or ompF [b0929] or ompN [b1377] or ompC [b2215] | -
3UMPtex: 3UMP transport via diffusion (extracellular to periplasm) | 3 UMP C9H11N2O9P [extracellular space] ⇌ 3 UMP C9H11N2O9P [periplasm] | several | - | phoE [b0241] or ompF [b0929] or ompN [b1377] or ompC [b2215] | -
4HOXPACDtex: 4-hydroxyphenylacetaldehyde transport via diffusion (extracellular to periplasm) | 4-Hydroxyphenylacetaldehyde [extracellular space] ⇌ 4-Hydroxyphenylacetaldehyde [periplasm] | several | - | phoE [b0241] or ompF [b0929] or ompN [b1377] or ompC [b2215] | -
4PEPTtex: LalaDgluMdapDala (pentapeptide) transport via diffusion (extracellular to periplasm) | L-alanine-D-glutamate-meso-2,6-diaminoheptanedioate-D-alanine [extracellular space] ⇌ L-alanine-D-glutamate-meso-2,6-diaminoheptanedioate-D-alanine [periplasm] | several | - | phoE [b0241] or ompF [b0929] or ompN [b1377] or ompC [b2215] | -
5DGLCNtex: 5-Dehydro-D-gluconate transport via diffusion (extracellular to periplasm) | 5-Dehydro-D-gluconate [extracellular space] ⇌ 5-Dehydro-D-gluconate [periplasm] | several | - | phoE [b0241] or ompF [b0929] or ompN [b1377] or ompC [b2215] | -
AGMtex: Agmatine transport via diffusion (extracellular to periplasm) | Agmatine [extracellular space] ⇌ Agmatine [periplasm] | several | - | phoE [b0241] or ompF [b0929] or ompN [b1377] or ompC [b2215] | -
ACSERtex: O-Acetyl-L-serine transport via diffusion (extracellular to periplasm) | O-Acetyl-L-serine [extracellular space] ⇌ O-Acetyl-L-serine [periplasm] | several | - | phoE [b0241] or ompF [b0929] or ompN [b1377] or ompC [b2215] | -
ACtex: Acetate transport via diffusion (extracellular to periplasm) | Acetate [extracellular space] ⇌ Acetate [periplasm] | several | - | phoE [b0241] or ompF [b0929] or ompN [b1377] or ompC [b2215] | -
AKGtex: Alpha-ketoglutarate transport via diffusion (extracellular to periplasm) | 2-Oxoglutarate [extracellular space] ⇌ 2-Oxoglutarate [periplasm] | several | - | phoE [b0241] or ompF [b0929] or ompN [b1377] or ompC [b2215] | -
ADEtex: Adenine transport via diffusion (extracellular to periplasm) | Adenine [extracellular space] ⇌ Adenine [periplasm] | several | - | phoE [b0241] or ompF [b0929] or ompN [b1377] or ompC [b2215] | -
ALAALAtex: D-alanyl-D-alanine (DalaDala) transport via diffusion (extracellular to periplasm) | D-Alanyl-D-alanine [extracellular space] ⇌ D-Alanyl-D-alanine [periplasm] | several | - | phoE [b0241] or ompF [b0929] or ompN [b1377] or ompC [b2215] | -
ALAtex: L-alanine transport via diffusion (extracellular to periplasm) | L-Alanine [extracellular space] ⇌ L-Alanine [periplasm] | several | - | phoE [b0241] or ompF [b0929] or ompN [b1377] or ompC [b2215] | -
ALLTNtex: Allantoin transport via diffusion (extracellular to periplasm) | Allantoin [extracellular space] ⇌ Allantoin [periplasm] | several | - | phoE [b0241] or ompF [b0929] or ompN [b1377] or ompC [b2215] | -
ALLtex: Allose transport via diffusion (extracellular to periplasm) | D-Allose [extracellular space] ⇌ D-Allose [periplasm] | several | - | phoE [b0241] or ompF [b0929] or ompN [b1377] or ompC [b2215] | -
ASCBtex: L-ascorbate transport via diffusion (extracellular to periplasm) | L-Ascorbate [extracellular space] ⇌ L-Ascorbate [periplasm] | several | - | phoE [b0241] or ompF [b0929] or ompN [b1377] or ompC [b2215] | -
ASNtex: L-asparagine transport via diffusion (extracellular to periplasm) | L-Asparagine [extracellular space] ⇌ L-Asparagine [periplasm] | several | - | phoE [b0241] or ompF [b0929] or ompN [b1377] or ompC [b2215] | -
ASO3tex: Arsenite transport via diffusion (extracellular to periplasm) | Arsenite [extracellular space] ⇌ Arsenite [periplasm] | several | - | phoE [b0241] or ompF [b0929] or ompN [b1377] or ompC [b2215] | -
AMPtex: AMP transport via diffusion (extracellular to periplasm) | AMP C10H12N5O7P [extracellular space] ⇌ AMP C10H12N5O7P [periplasm] | several | - | phoE [b0241] or ompF [b0929] or ompN [b1377] or ompC [b2215] | -
ANHGMtex: GlcNAc-anhMurNAc transport via diffusion (extracellular to periplasm) | N-Acetyl-D-glucosamine(anhydrous)N-Acetylmuramic acid [extracellular space] ⇌ N-Acetyl-D-glucosamine(anhydrous)N-Acetylmuramic acid [periplasm] | several | - | phoE [b0241] or ompF [b0929] or ompN [b1377] or ompC [b2215] | -
ASPtex: L-aspartate transport via diffusion (extracellular to periplasm) | L-Aspartate [extracellular space] ⇌ L-Aspartate [periplasm] | several | - | phoE [b0241] or ompF [b0929] or ompN [b1377] or ompC [b2215] | -
CD2tex: Cadmium (Cd+2) transport via diffusion (extracellular to periplasm) | Cadmium [extracellular space] ⇌ Cadmium [periplasm] | several | - | phoE [b0241] or ompF [b0929] or ompN [b1377] or ompC [b2215] | -
BALAtex: Beta-alanine transport via diffusion (extracellular to periplasm) | Beta-Alanine [extracellular space] ⇌ Beta-Alanine [periplasm] | several | - | phoE [b0241] or ompF [b0929] or ompN [b1377] or ompC [b2215] | -
BTNtex: Biotin transport via diffusion (extracellular to periplasm) | Biotin [extracellular space] ⇌ Biotin [periplasm] | several | - | phoE [b0241] or ompF [b0929] or ompN [b1377] or ompC [b2215] | -
BUTSO3tex: Butanesulfonate transport via diffusion (extracellular to periplasm) | Butanesulfonate [extracellular space] ⇌ Butanesulfonate [periplasm] | several | - | phoE [b0241] or ompF [b0929] or ompN [b1377] or ompC [b2215] | -
CGLYtex: L-Cysteinylglycine transport via diffusion (extracellular to periplasm) | Cys Gly C5H10N2O3S [extracellular space] ⇌ Cys Gly C5H10N2O3S [periplasm] | several | - | phoE [b0241] or ompF [b0929] or ompN [b1377] or ompC [b2215] | -
CHLtex: Choline transport via diffusion (extracellular to periplasm) | Choline C5H14NO [extracellular space] ⇌ Choline C5H14NO [periplasm] | several | - | phoE [b0241] or ompF [b0929] or ompN [b1377] or ompC [b2215] | -
BUTtex: Butyrate transport via diffusion (extracellular to periplasm) | Butyrate (n-C4:0) [extracellular space] ⇌ Butyrate (n-C4:0) [periplasm] | several | - | phoE [b0241] or ompF [b0929] or ompN [b1377] or ompC [b2215] | -
CA2tex: Calcium (Ca+2) transport via diffusion (extracellular to periplasm) | Calcium [extracellular space] ⇌ Calcium [periplasm] | several | 3.6.3.8 | phoE [b0241] or ompF [b0929] or ompN [b1377] or ompC [b2215] | -
CHTBStex: Chitobiose transport via diffusion (extracellular to periplasm) | N,N'-diacetylchitobiose [extracellular space] ⇌ N,N'-diacetylchitobiose [periplasm] | several | - | phoE [b0241] or ompF [b0929] or ompN [b1377] or ompC [b2215] | -
CITtex: Citrate transport via diffusion (extracellular to periplasm) | Citrate [extracellular space] ⇌ Citrate [periplasm] | several | - | phoE [b0241] or ompF [b0929] or ompN [b1377] or ompC [b2215] | -
CLtex: Chloride (Cl-1) transport via diffusion (extracellular to periplasm) | Chloride [extracellular space] ⇌ Chloride [periplasm] | several | - | phoE [b0241] or ompF [b0929] or ompN [b1377] or ompC [b2215] | -
CMPtex: CMP transport via diffusion (extracellular to periplasm) | CMP C9H12N3O8P [extracellular space] ⇌ CMP C9H12N3O8P [periplasm] | several | - | phoE [b0241] or ompF [b0929] or ompN [b1377] or ompC [b2215] | -
CMtex: Chloramphenicol transport via diffusion (extracellular to periplasm) | Chloramphenicol [extracellular space] ⇌ Chloramphenicol [periplasm] | several | - | phoE [b0241] or ompF [b0929] or ompN [b1377] or ompC [b2215] | -
CO2tex: CO2 transport via diffusion (extracellular to periplasm) | CO2 [extracellular space] ⇌ CO2 [periplasm] | several | - | phoE [b0241] or ompF [b0929] or ompN [b1377] or ompC [b2215] | -
COBALT2tex: Cobalt (Co+2) transport via diffusion (extracellular to periplasm) | Co2+ [extracellular space] ⇌ Co2+ [periplasm] | several | - | phoE [b0241] or ompF [b0929] or ompN [b1377] or ompC [b2215] | -
CYANtex: Cyanide transport via diffusion (extracellular to periplasm) | Hydrogen cyanide [extracellular space] ⇌ Hydrogen cyanide [periplasm] | several | - | phoE [b0241] or ompF [b0929] or ompN [b1377] or ompC [b2215] | -
CYNTtex: Cyanate transport via diffusion (extracellular to periplasm) | Cyanate [extracellular space] ⇌ Cyanate [periplasm] | several | - | phoE [b0241] or ompF [b0929] or ompN [b1377] or ompC [b2215] | -
CYSDtex: D-cysteine transport via diffusion (extracellular to periplasm) | D-Cysteine [extracellular space] ⇌ D-Cysteine [periplasm] | several | - | phoE [b0241] or ompF [b0929] or ompN [b1377] or ompC [b2215] | -
CYStex: L-cysteine transport via diffusion (extracellular to periplasm) | L-Cysteine [extracellular space] ⇌ L-Cysteine [periplasm] | several | - | phoE [b0241] or ompF [b0929] or ompN [b1377] or ompC [b2215] | -
CRNDtex: D-carnitine transport via diffusion (extracellular to periplasm) | D-Carnitine [extracellular space] ⇌ D-Carnitine [periplasm] | several | - | phoE [b0241] or ompF [b0929] or ompN [b1377] or ompC [b2215] | -
CRNtex: L-carnitine transport via diffusion (extracellular to periplasm) | L-Carnitine [extracellular space] ⇌ L-Carnitine [periplasm] | several | - | phoE [b0241] or ompF [b0929] or ompN [b1377] or ompC [b2215] | -
CYTDtex: Cytidine transport via diffusion (extracellular to periplasm) | Cytidine [extracellular space] ⇌ Cytidine [periplasm] | several | - | phoE [b0241] or ompF [b0929] or ompN [b1377] or ompC [b2215] | -
CSNtex: Cytosine transport via diffusion (extracellular to periplasm) | Cytosine [extracellular space] ⇌ Cytosine [periplasm] | several | - | phoE [b0241] or ompF [b0929] or ompN [b1377] or ompC [b2215] | -
D_LACtex: D-lactate transport via diffusion (extracellular to periplasm) | D-Lactate [extracellular space] ⇌ D-Lactate [periplasm] | several | - | phoE [b0241] or ompF [b0929] or ompN [b1377] or ompC [b2215] | -
CU2tex: Copper (Cu+2) transport via diffusion (extracellular to periplasm) | Copper [extracellular space] ⇌ Copper [periplasm] | several | - | phoE [b0241] or ompF [b0929] or ompN [b1377] or ompC [b2215] | -
CUtex: Copper (Cu+1) transport via diffusion (extracellular to periplasm) | Cu+ [extracellular space] ⇌ Cu+ [periplasm] | several | - | phoE [b0241] or ompF [b0929] or ompN [b1377] or ompC [b2215] | -
DALAtex: D-Alanine transport via diffusion (extracellular to periplasm) | D-Alanine [extracellular space] ⇌ D-Alanine [periplasm] | several | - | phoE [b0241] or ompF [b0929] or ompN [b1377] or ompC [b2215] | -
DAMPtex: DAMP transport via diffusion (extracellular to periplasm) | DAMP C10H12N5O6P [extracellular space] ⇌ DAMP C10H12N5O6P [periplasm] | several | - | phoE [b0241] or ompF [b0929] or ompN [b1377] or ompC [b2215] | -
DDGLCNtex: 2-dehydro-3-deoxy-D-gluconate transport via diffusion (extracellular to periplasm) | 2-Dehydro-3-deoxy-D-gluconate [extracellular space] ⇌ 2-Dehydro-3-deoxy-D-gluconate [periplasm] | several | - | phoE [b0241] or ompF [b0929] or ompN [b1377] or ompC [b2215] | -
DAPtex: 1,5-Diaminopentane transport via diffusion (extracellular to periplasm) | 1,5-Diaminopentane [extracellular space] ⇌ 1,5-Diaminopentane [periplasm] | several | - | phoE [b0241] or ompF [b0929] or ompN [b1377] or ompC [b2215] | -
DGMPtex: DGMP transport via diffusion (extracellular to periplasm) | DGMP C10H12N5O7P [extracellular space] ⇌ DGMP C10H12N5O7P [periplasm] | several | - | phoE [b0241] or ompF [b0929] or ompN [b1377] or ompC [b2215] | -
DGSNtex: Deoxyguanosine transport via diffusion (extracellular to periplasm) | Deoxyguanosine [extracellular space] ⇌ Deoxyguanosine [periplasm] | several | - | phoE [b0241] or ompF [b0929] or ompN [b1377] or ompC [b2215] | -
ARBTtex: Arbutin transport via diffusion (extracellular to periplasm) | Arbutin C12H16O7 [extracellular space] → Arbutin C12H16O7 [periplasm] | several | - | phoE [b0241] or ompF [b0929] or ompN [b1377] or ompC [b2215] | -
DCAtex: Decanoate transport via diffusion (extracellular to periplasm) | Decanoate (n-C10:0) [extracellular space] ⇌ Decanoate (n-C10:0) [periplasm] | several | - | phoE [b0241] or ompF [b0929] or ompN [b1377] or ompC [b2215] | -
DHAtex: Dihydroxyacetone transport via diffusion (extracellular to periplasm) | Dihydroxyacetone [extracellular space] ⇌ Dihydroxyacetone [periplasm] | several | - | phoE [b0241] or ompF [b0929] or ompN [b1377] or ompC [b2215] | -
DCMPtex: DCMP transport via diffusion (extracellular to periplasm) | DCMP C9H12N3O7P [extracellular space] ⇌ DCMP C9H12N3O7P [periplasm] | several | - | phoE [b0241] or ompF [b0929] or ompN [b1377] or ompC [b2215] | -
ARBtex: L-arabinose transport via diffusion (extracellular to periplasm) | L-Arabinose [extracellular space] ⇌ L-Arabinose [periplasm] | several | - | phoE [b0241] or ompF [b0929] or ompN [b1377] or ompC [b2215] | -
DOPAtex: Dopamine transport via diffusion (extracellular to periplasm) | Dopamine [extracellular space] ⇌ Dopamine [periplasm] | several | - | phoE [b0241] or ompF [b0929] or ompN [b1377] or ompC [b2215] | -
DOXRBCNtex: Doxorubicin transport via diffusion (extracellular to periplasm) | Doxorubicin [extracellular space] ⇌ Doxorubicin [periplasm] | several | - | phoE [b0241] or ompF [b0929] or ompN [b1377] or ompC [b2215] | -
DSERtex: D-serine transport via diffusion (extracellular to periplasm) | D-Serine [extracellular space] ⇌ D-Serine [periplasm] | several | - | phoE [b0241] or ompF [b0929] or ompN [b1377] or ompC [b2215] | -
DIMPtex: DIMP transport via diffusion (extracellular to periplasm) | DIMP C10H12N4O7P [extracellular space] ⇌ DIMP C10H12N4O7P [periplasm] | several | - | phoE [b0241] or ompF [b0929] or ompN [b1377] or ompC [b2215] | -
DINStex: Deoxyinosine transport via diffusion (extracellular to periplasm) | Deoxyinosine [extracellular space] ⇌ Deoxyinosine [periplasm] | several | - | phoE [b0241] or ompF [b0929] or ompN [b1377] or ompC [b2215] | -
DTMPtex: DTMP transport via diffusion (extracellular to periplasm) | DTMP C10H13N2O8P [extracellular space] ⇌ DTMP C10H13N2O8P [periplasm] | several | - | phoE [b0241] or ompF [b0929] or ompN [b1377] or ompC [b2215] | -
DUMPtex: DUMP transport via diffusion (extracellular to periplasm) | DUMP C9H11N2O8P [extracellular space] ⇌ DUMP C9H11N2O8P [periplasm] | several | - | phoE [b0241] or ompF [b0929] or ompN [b1377] or ompC [b2215] | -
ARGtex: L-arginine transport via diffusion (extracellular to periplasm) | L-Arginine [extracellular space] ⇌ L-Arginine [periplasm] | several | - | phoE [b0241] or ompF [b0929] or ompN [b1377] or ompC [b2215] | -
DMSOtex: Dimethyl sulfoxide transport via diffusion (extracellular to periplasm) | Dimethyl sulfoxide [extracellular space] ⇌ Dimethyl sulfoxide [periplasm] | several | - | phoE [b0241] or ompF [b0929] or ompN [b1377] or ompC [b2215] | -
DMStex: Dimethyl sulfide transport via diffusion (extracellular to periplasm) | Dimethyl sulfide [extracellular space] ⇌ Dimethyl sulfide [periplasm] | several | - | phoE [b0241] or ompF [b0929] or ompN [b1377] or ompC [b2215] | -
ETHAtex: Ethanolamine transport via diffusion (extracellular) | Ethanolamine [extracellular space] ⇌ Ethanolamine [periplasm] | several | - | phoE [b0241] or ompF [b0929] or ompN [b1377] or ompC [b2215] | -
ETHSO3tex: Ethanesulfonate transport via diffusion (extracellular to periplasm) | Ethanesulfonate [extracellular space] ⇌ Ethanesulfonate [periplasm] | several | - | phoE [b0241] or ompF [b0929] or ompN [b1377] or ompC [b2215] | -
ETOHtex: Ethanol transport via diffusion (extracellular to periplasm) | Ethanol [extracellular space] ⇌ Ethanol [periplasm] | several | - | phoE [b0241] or ompF [b0929] or ompN [b1377] or ompC [b2215] | -
F6Ptex: Fructose 6-phosphate transport via diffusion (extracellular to periplasm) | D-Fructose 6-phosphate [extracellular space] ⇌ D-Fructose 6-phosphate [periplasm] | several | - | phoE [b0241] or ompF [b0929] or ompN [b1377] or ompC [b2215] | -
FORtex: Formate transport via diffusion (extracellular to periplasm) | Formate [extracellular space] ⇌ Formate [periplasm] | several | - | phoE [b0241] or ompF [b0929] or ompN [b1377] or ompC [b2215] | -
FRULYStex: Fructoselysine transporter via diffusion (extracellular) | Fructoselysine [extracellular space] ⇌ Fructoselysine [periplasm] | several | - | phoE [b0241] or ompF [b0929] or ompN [b1377] or ompC [b2215] | -
FRUURtex: D-fructuronate transport via diffusion (extracellular) | D-Fructuronate [extracellular space] ⇌ D-Fructuronate [periplasm] | several | - | phoE [b0241] or ompF [b0929] or ompN [b1377] or ompC [b2215] | -
FRUtex: D-fructose transport via diffusion (extracellular to periplasm) | D-Fructose [extracellular space] ⇌ D-Fructose [periplasm] | several | - | phoE [b0241] or ompF [b0929] or ompN [b1377] or ompC [b2215] | -
FUCtex: L-fucose transport via diffusion (extracellular to periplasm) | L-Fucose [extracellular space] ⇌ L-Fucose [periplasm] | several | - | phoE [b0241] or ompF [b0929] or ompN [b1377] or ompC [b2215] | -
FUMtex: Fumarate transport via diffusion (extracellular to periplasm) | Fumarate [extracellular space] ⇌ Fumarate [periplasm] | several | - | phoE [b0241] or ompF [b0929] or ompN [b1377] or ompC [b2215] | -
FUSAtex: Fusidic acid transport via diffusion (extracellular to periplasm) | Fusidic acid [extracellular space] ⇌ Fusidic acid [periplasm] | several | - | phoE [b0241] or ompF [b0929] or ompN [b1377] or ompC [b2215] | -
G1Ptex: D-glucose 1-phosphate transport via diffusion | D-Glucose 1-phosphate [extracellular space] ⇌ D-Glucose 1-phosphate [periplasm] | several | - | phoE [b0241] or ompF [b0929] or ompN [b1377] or ompC [b2215] | -
FALDtex: Formaldehyde transport via diffusion (extracellular to periplasm) | Formaldehyde [extracellular space] ⇌ Formaldehyde [periplasm] | several | - | phoE [b0241] or ompF [b0929] or ompN [b1377] or ompC [b2215] | -
G3PCtex: Glycero-3-phosphocholine transport via diffusion (extracellular to periplasm) | Sn-Glycero-3-phosphocholine [extracellular space] ⇌ Sn-Glycero-3-phosphocholine [periplasm] | several | - | phoE [b0241] or ompF [b0929] or ompN [b1377] or ompC [b2215] | -
G3PEtex: Glycero-3-phosphoethanolamine transport via diffusion (extracellular to periplasm) | Sn-Glycero-3-phosphoethanolamine [extracellular space] ⇌ Sn-Glycero-3-phosphoethanolamine [periplasm] | several | - | phoE [b0241] or ompF [b0929] or ompN [b1377] or ompC [b2215] | -
G3PGtex: Glycerophoglycerol transport via diffusion (extracellular to periplasm) | Glycerophosphoglycerol [extracellular space] ⇌ Glycerophosphoglycerol [periplasm] | several | - | phoE [b0241] or ompF [b0929] or ompN [b1377] or ompC [b2215] | -
G3PItex: Glycero-3-phospho-1-inositol transport via diffusion (extracellular to periplasm) | Sn-Glycero-3-phospho-1-inositol [extracellular space] ⇌ Sn-Glycero-3-phospho-1-inositol [periplasm] | several | - | phoE [b0241] or ompF [b0929] or ompN [b1377] or ompC [b2215] | -
G3PStex: Glycerophosphserine transport via diffusion (extracellular to periplasm) | Glycerophosphoserine [extracellular space] ⇌ Glycerophosphoserine [periplasm] | several | - | phoE [b0241] or ompF [b0929] or ompN [b1377] or ompC [b2215] | -
FE2tex: Iron (II) transport via diffusion (extracellular to periplasm) | Fe2+ [extracellular space] ⇌ Fe2+ [periplasm] | several | - | phoE [b0241] or ompF [b0929] or ompN [b1377] or ompC [b2215] | -
G6Ptex: Glucose 6-phosphate transport via diffusion (extracellular to periplasm) | D-Glucose 6-phosphate [extracellular space] ⇌ D-Glucose 6-phosphate [periplasm] | several | - | phoE [b0241] or ompF [b0929] or ompN [b1377] or ompC [b2215] | -
GAL1Ptex: D-galactose 1-phosphate transport via diffusion (extracellular to periplasm) | Alpha-D-Galactose 1-phosphate [extracellular space] ⇌ Alpha-D-Galactose 1-phosphate [periplasm] | several | - | phoE [b0241] or ompF [b0929] or ompN [b1377] or ompC [b2215] | -
GALBDtex: Beta D-galactose transport via diffusion (extracellular to periplasm) | Beta D-Galactose [extracellular space] ⇌ Beta D-Galactose [periplasm] | several | - | phoE [b0241] or ompF [b0929] or ompN [b1377] or ompC [b2215] | -
GLCNtex: D-gluconate transport via diffusion (extracellular to periplasm) | D-Gluconate [extracellular space] ⇌ D-Gluconate [periplasm] | several | - | phoE [b0241] or ompF [b0929] or ompN [b1377] or ompC [b2215] | -
GALCTNLtex: L-galactonate transport via diffusion (extracellular to periplasm) | L-Galactonate [extracellular space] ⇌ L-Galactonate [periplasm] | several | - | phoE [b0241] or ompF [b0929] or ompN [b1377] or ompC [b2215] | -
GALCTNtex: D-galactonate transport via diffusion (extracellular to periplasm) | D-Galactonate [extracellular space] ⇌ D-Galactonate [periplasm] | several | - | phoE [b0241] or ompF [b0929] or ompN [b1377] or ompC [b2215] | -
GALCTtex: D-galactarte transport via diffusion (extracellular to periplasm) | D-Galactarate [extracellular space] ⇌ D-Galactarate [periplasm] | several | - | phoE [b0241] or ompF [b0929] or ompN [b1377] or ompC [b2215] | -
GLCRtex: D-glucarate transport via diffusion (extracellular to periplasm) | D-Glucarate [extracellular space] ⇌ D-Glucarate [periplasm] | several | - | phoE [b0241] or ompF [b0929] or ompN [b1377] or ompC [b2215] | -
GLCUR1Ptex: D-glucuronate 1-phosphate transport via diffusion (extracellular to periplasm) | D-Glucuronate 1-phosphate [extracellular space] ⇌ D-Glucuronate 1-phosphate [periplasm] | several | - | phoE [b0241] or ompF [b0929] or ompN [b1377] or ompC [b2215] | -
GALTtex: Galactitol transport via diffusion (extracellular to periplasm) | Galactitol [extracellular space] ⇌ Galactitol [periplasm] | several | - | phoE [b0241] or ompF [b0929] or ompN [b1377] or ompC [b2215] | -
GLCURtex: D-glucuronat transport via diffusion (extracellular to periplasm) | D-Glucuronate [extracellular space] ⇌ D-Glucuronate [periplasm] | several | - | phoE [b0241] or ompF [b0929] or ompN [b1377] or ompC [b2215] | -
GALURtex: D-galacturonate transport via diffusion (extracellular to periplasm) | D-Galacturonate [extracellular space] ⇌ D-Galacturonate [periplasm] | several | - | phoE [b0241] or ompF [b0929] or ompN [b1377] or ompC [b2215] | -
GLCtex_copy1: Glucose transport via diffusion (extracellular to periplasm) | D-Glucose [extracellular space] ⇌ D-Glucose [periplasm] | several | - | phoE [b0241] or ompF [b0929] or ompN [b1377] or ompC [b2215] | -
GLNtex: L-glutamine transport via diffusion (extracellular to periplasm) | L-Glutamine [extracellular space] ⇌ L-Glutamine [periplasm] | several | - | phoE [b0241] or ompF [b0929] or ompN [b1377] or ompC [b2215] | -
GALtex: D-galactose transport via diffusion (extracellular to periplasm) | D-Galactose [extracellular space] ⇌ D-Galactose [periplasm] | several | - | phoE [b0241] or ompF [b0929] or ompN [b1377] or ompC [b2215] | -
GAMAN6Ptex: D-glucosamine 6-phosphate transport via diffusion (extracellular to periplasm) | D-Glucosamine 6-phosphate [extracellular space] ⇌ D-Glucosamine 6-phosphate [periplasm] | several | - | phoE [b0241] or ompF [b0929] or ompN [b1377] or ompC [b2215] | -
GAMtex: D-glucosamine transport via diffusion (extracellular to periplasm) | D-Glucosamine [extracellular space] ⇌ D-Glucosamine [periplasm] | several | - | phoE [b0241] or ompF [b0929] or ompN [b1377] or ompC [b2215] | -
GBBTNtex: Gamma-butyrobetaine transport via diffusion (extracellular to periplasm) | Gamma-butyrobetaine [extracellular space] ⇌ Gamma-butyrobetaine [periplasm] | several | - | phoE [b0241] or ompF [b0929] or ompN [b1377] or ompC [b2215] | -
GLUtex: L-glutamate transport via diffusion (extracellular to periplasm) | L-Glutamate [extracellular space] ⇌ L-Glutamate [periplasm] | several | - | phoE [b0241] or ompF [b0929] or ompN [b1377] or ompC [b2215] | -
GLYALDtex: Glyceraldehyde transport via diffusion (extracellular to periplasm) | D-Glyceraldehyde [extracellular space] ⇌ D-Glyceraldehyde [periplasm] | several | - | phoE [b0241] or ompF [b0929] or ompN [b1377] or ompC [b2215] | -
GDPtex: GDP transport via diffusion (extracellular to periplasm) | GDP C10H12N5O11P2 [extracellular space] ⇌ GDP C10H12N5O11P2 [periplasm] | several | - | phoE [b0241] or ompF [b0929] or ompN [b1377] or ompC [b2215] | -
FE3tex: Iron (III) transport via diffusion (extracellular to periplasm) | Iron (Fe3+) [extracellular space] ⇌ Iron (Fe3+) [periplasm] | several | - | phoE [b0241] or ompF [b0929] or ompN [b1377] or ompC [b2215] | -
GLYBtex: Glycine betaine transport via diffusion (extracellular to periplasm) | Glycine betaine [extracellular space] ⇌ Glycine betaine [periplasm] | several | - | phoE [b0241] or ompF [b0929] or ompN [b1377] or ompC [b2215] | -
GLYC2Ptex: Glycerol-2-phosphate transport via diffusion (extracellular to periplasm) | Glycerol 2-phosphate [extracellular space] ⇌ Glycerol 2-phosphate [periplasm] | several | - | phoE [b0241] or ompF [b0929] or ompN [b1377] or ompC [b2215] | -